One subsystem of rk_E_siliculosus (natJimenez/eukaryo_methods), a genome-scale metabolic model of an organism or community that the file does not name: 13 reactions and 19 genes.
The model file names no subsystems; reactions are grouped by the subsystem or pathway that their identifiers have in BiGG, VMH, KEGG or MetaCyc, so a group may be only a fragment of its pathway.

1. retinol:NAD+ oxidoreductase, EC 1.1.1.1, 1.1.1.105
   NAD+ + Retinol <-> NADH + H+ + Retinal  (system)
   Genes: CBJ48774.1 or CBN77066.1
   Note: Included by getKEGGModelForOrganism (using HMMs)

2. retinal:NAD+ oxidoreductase, EC 1.2.1.36
   H2O + NAD+ + Retinal <-> NADH + H+ + Retinoate  (system)
   Genes: CBJ33263.1 or CBJ26967.1
   Note: Included by getKEGGModelForOrganism (using HMMs)

3. retinal:oxygen oxidoreductase, EC 1.2.3.1
   H2O + Oxygen + Retinal <-> Hydrogen peroxide + Retinoate  (system)
   Genes: CBJ27195.1 or CBJ27196.1
   Note: Included by getKEGGModelForOrganism (using HMMs)

4. retinol: NADP+ oxidoreductase, EC 1.1.1.300, 1.1.1.-
   NADP+ + Retinol <-> NADPH + H+ + Retinal  (system)
   Genes: CBN74948.1 or CBJ25484.1 or CBJ48398.1 or CBN80495.1 or CBJ25710.1 or CBJ29927.1 or CBN80301.1 or CBN79146.1 or CBJ29693.1 or CBN74714.1 or CBJ28547.1 or CBJ31405.1
   Note: Included by getKEGGModelForOrganism (using HMMs)

5. Acyl-CoA:retinol O-acyltransferase, EC 2.3.1.76
   Acyl-CoA + Retinol -> CoA + Retinyl ester  (system)
   Genes: CBN77837.1
   Note: Included by getKEGGModelForOrganism (using HMMs)

6. Palmitoyl-CoA:retinol O-acyltransferase, EC 2.3.1.76
   Palmitoyl-CoA + Retinol -> CoA + Retinyl palmitate  (system)
   Genes: CBN77837.1
   Note: Included by getKEGGModelForOrganism (using HMMs)

7. 11-cis-retinol: NADP+ oxidoreductase, EC 1.1.1.-
   NADP+ + 11-cis-Retinol <-> NADPH + H+ + 11-cis-Retinal  (system)
   Genes: CBJ29927.1 or CBJ29693.1
   Note: Included by getKEGGModelForOrganism (using HMMs)

8. Palmitoyl-CoA:retinol O-acyltransferase, EC 2.3.1.76
   Palmitoyl-CoA + 11-cis-Retinol <-> CoA + 11-cis-Retinyl palmitate  (system)
   Genes: CBN77837.1
   Note: Included by getKEGGModelForOrganism (using HMMs)

9. MNXR103442, EC 1.1.1.-
   NADP+ + 9-cis-Retinol <-> NADPH + H+ + 9-cis-Retinal  (system)
   Genes: CBN74948.1 or CBJ25484.1 or CBJ48398.1 or CBN80495.1 or CBJ25710.1 or CBJ29927.1 or CBN80301.1 or CBN79146.1 or CBJ29693.1 or CBN74714.1 or CBJ28547.1 or CBJ31405.1
   Note: Included by getKEGGModelForOrganism (using HMMs)

10. retinal:oxygen oxidoreductase, EC 1.2.3.1
   H2O + Oxygen + 9-cis-Retinal <-> Hydrogen peroxide + 9-cis-Retinoic acid  (system)
   Genes: CBJ27195.1 or CBJ27196.1
   Note: Included by getKEGGModelForOrganism (using HMMs)

11. retinal:NAD+ oxidoreductase, EC 1.2.1.36
   H2O + NAD+ + 9-cis-Retinal <-> NADH + H+ + 9-cis-Retinoic acid  (system)
   Genes: CBJ33263.1 or CBJ26967.1
   Note: Included by getKEGGModelForOrganism (using HMMs)

12. rxn03415
   Bathorhodopsin -> Lumirhodopsin  (system)
   Note: Included by getKEGGModelForOrganism (using HMMs). Spontaneous reaction

13. rxn04144
   Lumirhodopsin -> Metarhodopsin  (system)
   Note: Included by getKEGGModelForOrganism (using HMMs). Spontaneous reaction

Genes: CBJ33263.1, CBJ26967.1, CBJ48774.1, CBN77066.1, CBJ27195.1, CBJ27196.1, CBN77837.1, CBN74948.1, CBJ25484.1, CBJ48398.1, CBN80495.1, CBJ25710.1, CBJ29927.1, CBN80301.1, CBN79146.1, CBJ29693.1, CBN74714.1, CBJ28547.1, CBJ31405.1

Subsystem: Retinol metabolism